A KEGG organism pathway
Organism: Brucella abortus NCTC 10505 (Prokaryotes > Bacteria > Alphaproteobacteria > Brucella)
Derived from the reference map by orthology, which does not show that the pathway is active here.

## Reaction sequence 1
1) L-Glutamate => 4-Aminobutanoate. L-Glutamate <=> 4-Aminobutanoate + CO2 (R00261, EC 4.1.1.15). Catalysed by glutamate decarboxylase: DO78_2237.
2) 4-Aminobutanoate <=> Succinate semialdehyde. 4-Aminobutanoate + Pyruvate <=> Succinate semialdehyde + L-Alanine (R10178, EC 2.6.1.96). Catalysed by 4-aminobutyrate---pyruvate transaminase: DO78_117.
3) Succinate semialdehyde => Succinate. Succinate semialdehyde + NAD+ + H2O <=> Succinate + NADH + H+ (R00713, EC 1.2.1.16). Catalysed by succinate-semialdehyde dehydrogenase / glutarate-semialdehyde dehydrogenase: DO78_2893, DO78_1516, DO78_2276. Alternatively: Succinate semialdehyde + NADP+ + H2O <=> Succinate + NADPH + H+ (R00714, EC 1.2.1.16, 1.2.1.79). Catalysed by succinate-semialdehyde dehydrogenase / glutarate-semialdehyde dehydrogenase: DO78_2893, DO78_1516, DO78_2276.

## Reaction sequence 2 (genes listed for only part of it)
1) Acetyl-CoA <=> Acetoacetyl-CoA. 2 Acetyl-CoA <=> CoA + Acetoacetyl-CoA (R00238, EC 2.3.1.9). Catalysed by acetyl-CoA C-acetyltransferase: DO78_2304, phbA (DO78_1630), DO78_2625.
2) Acetoacetyl-CoA + Acetyl-CoA => (S)-3-Hydroxy-3-methylglutaryl-CoA. Reaction R01978. No gene is listed for this step.
3) (S)-3-Hydroxy-3-methylglutaryl-CoA => Acetoacetate + Acetyl-CoA. (S)-3-Hydroxy-3-methylglutaryl-CoA <=> Acetyl-CoA + Acetoacetate (R01360, EC 4.1.3.4). Catalysed by hydroxymethylglutaryl-CoA lyase: DO78_2033.
4) Acetoacetate <=> (R)-3-Hydroxybutanoate. (R)-3-Hydroxybutanoate + NAD+ <=> Acetoacetate + NADH + H+ (R01361, EC 1.1.1.30). Catalysed by 3-hydroxybutyrate dehydrogenase: DO78_1636.
5) From the product of step 3: Acetoacetate => Acetone. Reaction R01366. No gene is listed for this step.

## Further reactions
- Acetoacetate => Acetoacetyl-CoA. ATP + Acetoacetate + CoA <=> AMP + Diphosphate + Acetoacetyl-CoA (R01357, EC 6.2.1.16). Catalysed by acetoacetyl-CoA synthetase: DO78_2037.
- Succinate <=> Fumarate. Quinone + Succinate <=> Hydroquinone + Fumarate (R02164, EC 1.3.5.1). Catalysed by succinate dehydrogenase flavoprotein subunit: sdhA (DO78_1749); succinate dehydrogenase iron-sulfur subunit: DO78_1748; succinate dehydrogenase cytochrome b subunit: sdhC (DO78_1751); succinate dehydrogenase membrane anchor subunit: sdhD (DO78_1750).
- Pyruvate => (S)-2-Acetolactate. (S)-2-Acetolactate + CO2 <=> 2 Pyruvate (R00226, EC 2.2.1.6). Catalysed by acetolactate synthase I/II/III large subunit: DO78_2768, ilvB (DO78_1280); acetolactate synthase I/III small subunit: ilvN (DO78_1279).
- Butanoyl-CoA => Crotonoyl-CoA. Butanoyl-CoA + FAD <=> FADH2 + Crotonoyl-CoA (R01175, EC 1.3.8.1). Catalysed by butyryl-CoA dehydrogenase: DO78_2302.
- Crotonoyl-CoA <=> (S)-3-Hydroxybutanoyl-CoA. (S)-3-Hydroxybutanoyl-CoA <=> Crotonoyl-CoA + H2O (R03026, EC 4.2.1.150, 4.2.1.17). Catalysed by enoyl-CoA hydratase: DO78_2018, DO78_2905; short-chain-enoyl-CoA hydratase: DO78_1883; 3-hydroxyacyl-CoA dehydrogenase / enoyl-CoA hydratase / 3-hydroxybutyryl-CoA epimerase: DO78_2624.
- (S)-3-Hydroxybutanoyl-CoA <=> Acetoacetyl-CoA. (S)-3-Hydroxybutanoyl-CoA + NAD+ <=> Acetoacetyl-CoA + NADH + H+ (R01975, EC 1.1.1.35). Catalysed by 3-hydroxyacyl-CoA dehydrogenase / enoyl-CoA hydratase / 3-hydroxybutyryl-CoA epimerase: DO78_2624.
- (S)-3-Hydroxybutanoyl-CoA <=> Acetoacetyl-CoA. (S)-3-Hydroxybutanoyl-CoA + NADP+ <=> Acetoacetyl-CoA + NADPH + H+ (R01976, EC 1.1.1.157). Catalysed by 3-hydroxybutyryl-CoA dehydrogenase: DO78_1809, DO78_2904, DO78_2135.
- (S)-3-Hydroxybutanoyl-CoA <=> (R)-3-Hydroxybutanoyl-CoA (R03276, EC 5.1.2.3). Catalysed by 3-hydroxyacyl-CoA dehydrogenase / enoyl-CoA hydratase / 3-hydroxybutyryl-CoA epimerase: DO78_2624.
- Succinyl-CoA <=> Succinate. Succinyl-CoA + Acetate <=> Acetyl-CoA + Succinate (R10343, EC 2.8.3.18). Catalysed by succinyl-CoA:acetate CoA-transferase: DO78_967.

Name of this pathway: Butanoate metabolism - Brucella abortus NCTC 10505
KEGG pathway babc00650
Class: Metabolism > Carbohydrate metabolism

## Modules complete in this genome
- GABA (gamma-Aminobutyrate) shunt (M00027)
